One subsystem of SRR9221948.asm1 (Gibbons-Lab/2021_microbiome_course_data), a genome-scale metabolic model of an organism or community that the file does not name: 111 reactions and 60 genes.
The model file names no subsystems; reactions are grouped by the subsystem or pathway that their identifiers have in BiGG, VMH, KEGG or MetaCyc, so a group may be only a fragment of its pathway.

- 3 UMP + H2O => Phosphate + Uridine in the periplasm. 3'-nucleotidase (UMP) (periplasm) (EC 3.1.3.6), encoded by k141_149_3.
- 3 CMP + H2O => Cytidine + Phosphate in the periplasm. 3'-nucleotidase (CMP) (periplasm) (EC 3.1.3.6), encoded by k141_149_3.
- 3 AMP + H2O => Adenosine + Phosphate in the periplasm. 3'-nucleotidase (AMP) (periplasm) (EC 3.1.3.6), encoded by k141_149_3.
- Guanosine 3 phosphate + H2O => Guanosine + Phosphate in the periplasm. 3'-nucleotidase (GMP) (periplasm) (EC 3.1.3.6), encoded by k141_149_3.
- AMP + ATP <=> 2 ADP in the cytosol. Adenylate kinase (EC 2.7.4.3), encoded by k141_52_82.
- AMP + GTP <=> ADP + GDP in the cytosol. Adentylate kinase (GTP) (EC 2.7.4.10, 2.7.4.4), encoded by k141_157_15 or k141_52_82.
- ATP => CAMP + Diphosphate in the cytosol. Adenylate cyclase (EC 4.6.1.1), encoded by k141_18_77.
- CAMP + H2O => AMP + H+ in the cytosol. 3',5'-cyclic-nucleotide phosphodiesterase (EC 3.1.4.17, 3.1.4.53), no gene assigned.
- AMP + H2O => Adenine + Alpha-D-Ribose 5-phosphate in the cytosol. AMP nucleosidase (EC 3.2.2.4), encoded by k141_18_50.
- Adenine + 5-Phospho-alpha-D-ribose 1-diphosphate => AMP + Diphosphate in the cytosol. Adenine phosphoribosyltransferase (EC 2.4.2.7, 2.4.2.8), encoded by k141_102_6 or k141_52_83.
- Adenosine + Phosphate <=> Adenine + Alpha-D-Ribose 1-phosphate in the cytosol. Purine-nucleoside phosphorylase (Adenosine) (EC 2.4.2.1), encoded by k141_163_8 or k141_72_122.
- Deoxyadenosine + Phosphate <=> 2-Deoxy-D-ribose 1-phosphate + Adenine in the cytosol. Purine-nucleoside phosphorylase (Deoxyadenosine) (EC 2.4.2.1), encoded by k141_163_8 or k141_72_122.
- Deoxyuridine + Phosphate <=> 2-Deoxy-D-ribose 1-phosphate + Uracil in the cytosol. Deoxyuridine phosphorylase (EC 2.4.2.1, 2.4.2.2, 2.4.2.3, 2.4.2.4), encoded by k141_163_8 or k141_72_122.
- Deoxyguanosine + Phosphate <=> 2-Deoxy-D-ribose 1-phosphate + Guanine in the cytosol. Purine-nucleoside phosphorylase (Deoxyguanosine) (EC 2.4.2.1, 2.4.2.4), encoded by k141_163_8 or k141_72_122.
- Deoxyinosine + Phosphate <=> 2-Deoxy-D-ribose 1-phosphate + Hypoxanthine in the cytosol. Purine-nucleoside phosphorylase (Deoxyinosine) (EC 2.4.2.1, 2.4.2.4), encoded by k141_163_8 or k141_72_122.
- Phosphate + Thymidine <=> 2-Deoxy-D-ribose 1-phosphate + Thymine in the cytosol. Thymidine phosphorylase (EC 2.4.2.2, 2.4.2.4), encoded by k141_72_122.
- Hypoxanthine + 5-Phospho-alpha-D-ribose 1-diphosphate => IMP + Diphosphate in the cytosol. Hypoxanthine phosphoribosyltransferase (Hypoxanthine) (EC 2.4.2.8), encoded by k141_52_83.
- H2O + IMP => Inosine + Phosphate in the cytosol. 5'-nucleotidase (IMP) (EC 3.1.3.5, 3.1.3.99), encoded by k141_82_92.
- H2O + Inosine => Hypoxanthine + D-Ribose in the cytosol. Inosine hydrolase (EC 3.2.2.1, 3.2.2.2, 3.2.2.8), encoded by k141_98_23.
- Inosine + Phosphate <=> Hypoxanthine + Alpha-D-Ribose 1-phosphate in the cytosol. Purine-nucleoside phosphorylase (Inosine) (EC 2.4.2.1, 2.4.2.15), encoded by k141_163_8 or k141_72_122.
- Guanosine + Phosphate <=> Guanine + Alpha-D-Ribose 1-phosphate in the cytosol. Purine-nucleoside phosphorylase (Guanosine) (EC 2.4.2.1, 2.4.2.15), encoded by k141_163_8 or k141_72_122.
- Guanine + H2O + H+ => Ammonium + Xanthine in the cytosol. Guanine deaminase (EC 3.5.4.3), encoded by k141_18_29 or k141_82_191.
- Phosphate + Xanthosine <=> Alpha-D-Ribose 1-phosphate + Xanthine in the cytosol. Purine-nucleoside phosphorylase (Xanthosine) (EC 2.4.2.-, 2.4.2.1), encoded by k141_163_8 or k141_72_122.
- 5-Phospho-alpha-D-ribose 1-diphosphate + Xanthine => Diphosphate + Xanthosine 5'-phosphate in the cytosol. Xanthine phosphoribosyltransferase (EC 2.4.2.22, 2.4.2.8), encoded by k141_106_46 or k141_52_83.
- H2O + Xanthosine 5'-phosphate => Phosphate + Xanthosine in the cytosol. 5'-nucleotidase (XMP) (EC 3.1.3.5), encoded by k141_82_92.
- H2O + Xanthosine => D-Ribose + Xanthine in the cytosol. Xanthosine hydrolase (EC 3.2.2.1), encoded by k141_98_23.
- Guanine + 5-Phospho-alpha-D-ribose 1-diphosphate => GMP + Diphosphate in the cytosol. Guanine phosphoribosyltransferase (EC 2.4.2.22, 2.4.2.7, 2.4.2.8), encoded by k141_102_6 or k141_52_83.
- ATP + GMP <=> ADP + GDP in the cytosol. Guanylate kinase (GMP:ATP) (EC 2.7.4.8), encoded by k141_157_15.
- GMP + H2O => Guanosine + Phosphate in the cytosol. 5'-nucleotidase (GMP) (EC 3.1.3.5), encoded by k141_82_92.
- 5,6-dihydrouracil + Nicotinamide adenine dinucleotide <=> H+ + Nicotinamide adenine dinucleotide - reduced + Uracil in the cytosol. Dihydrouracil dehydrogenase (NAD) (EC 1.3.1.1), encoded by k141_161_1.
- 5-Phospho-alpha-D-ribose 1-diphosphate + Uracil => Diphosphate + UMP in the cytosol. Uracil phosphoribosyltransferase (EC 2.4.2.9), encoded by k141_50_71.
- H2O + UMP => Phosphate + Uridine in the cytosol. 5'-nucleotidase (UMP) (EC 3.1.3.5), encoded by k141_106_69 or k141_131_23 or k141_82_92.
- ATP + Uridine => ADP + H+ + UMP in the cytosol. Uridine kinase  ATPUridine (EC 2.7.1.213, 2.7.1.48), encoded by k141_82_372.
- ATP + UMP <=> ADP + UDP in the cytosol. UMP kinase (EC 2.7.4.14, 2.7.4.22, 2.7.4.4), encoded by k141_133_52 or k141_52_82 or k141_82_181 or k141_89_53 or (k141_133_52 and k141_82_181).
- GTP + Uridine => GDP + H+ + UMP in the cytosol. Uridine kinase (GTP:Uridine) (EC 2.7.1.48), encoded by k141_82_372.
- 2 ATP + H+ => P1,P4-Bis(5'-adenosyl) tetraphosphate + Diphosphate in the cytosol. Ap4A synthetase (EC 2.7.7), encoded by k141_135_19 or k141_157_18.
- P1,P4-Bis(5'-adenosyl) tetraphosphate + H2O => 2 ADP + 2 H+ in the cytosol. Ap4A hydrolase (EC 3.6.1.41), no gene assigned.
- ATP + H2O + H+ => ITP + Ammonium in the cytosol. ATP amine hydrolysis (spontaneous) (EC 3.5.4.17, 3.5.4.18), spontaneous (no gene).
- AMP + ITP <=> ADP + IDP in the cytosol. Adentylate kinase (ITP), encoded by k141_52_82.
- H2O + ITP => H+ + IDP + Phosphate in the cytosol. Nucleoside-triphosphatase (ITP) (EC 3.6.1.5), encoded by k141_82_174.
- H2O + ITP => H+ + IMP + Diphosphate in the cytosol. Nucleoside triphosphate pyrophosphorylase (itp) (EC 3.6.1.-, 3.6.1.8, 3.6.1.9), encoded by k141_137_6 or k141_22_110.
- Cytosine + H2O + H+ => Ammonium + Uracil in the cytosol. Cytosine deaminase (EC 3.5.4.1), encoded by k141_82_191.
- ATP + CMP <=> ADP + CDP in the cytosol. Cytidylate kinase (CMP) (EC 2.7.4.14, 2.7.4.25), encoded by k141_133_52 or k141_52_82 or k141_89_53.
- ATP + CDP <=> ADP + CTP in the cytosol. Nucleoside-diphosphate kinase (ATP:CDP) (EC 2.7.4.6), encoded by k141_103_33 or k141_52_82.
- CTP + H2O => CDP + H+ + Phosphate in the cytosol. Nucleoside-triphosphatase (CTP) (EC 3.6.1.15, 3.6.1.5), encoded by k141_22_110 or k141_82_174.
- CDP + H+ + Phosphoenolpyruvate => CTP + Pyruvate in the cytosol. Pyruvate kinase(4) (EC 2.7.1.40), encoded by k141_82_289.
- CTP + H2O => CMP + H+ + Diphosphate in the cytosol. Nucleoside triphosphate pyrophosphorylase (ctp) (EC 3.6.1.65, 3.6.1.8, 3.6.1.9), encoded by k141_118_20 or k141_137_6.
- CTP + Reduced thioredoxin => DCTP + H2O + Oxidized thioredoxin in the cytosol. Ribonucleoside triphosphate reductase  CTP (EC 1.17.4.2), encoded by k141_15_42 or k141_15_43 or k141_48_35 or k141_53_77.
- DCTP + H2O + H+ => DUTP + Ammonium in the cytosol. DCTP deaminase (EC 3.5.4.13), encoded by k141_89_46.
- DUTP + H2O => DUMP + H+ + Diphosphate in the cytosol. DUTP diphosphatase (EC 3.6.1.-, 3.6.1.23, 3.6.1.9), encoded by k141_118_20 or k141_137_6 or k141_19_56.
- DUMP + H2O => Deoxyuridine + Phosphate in the cytosol. 5'-nucleotidase (dUMP) (EC 3.1.3.5, 3.1.3.89), encoded by k141_106_69 or k141_131_23 or k141_82_92.
- DUMP + 5,10-Methylenetetrahydrofolate => 7,8-Dihydrofolate + DTMP in the cytosol. Thymidylate synthase (EC 2.1.1.45), encoded by k141_133_60.
- ATP + DTMP <=> ADP + DTDP in the cytosol. DTMP kinase (EC 2.7.4.12, 2.7.4.13, 2.7.4.9), no gene assigned.
- ATP + DTDP <=> ADP + DTTP in the cytosol. Nucleoside-diphosphate kinase (ATP:dTDP) (EC 2.7.4.6), encoded by k141_103_33 or k141_52_82.
- DTTP + H2O => DTMP + H+ + Diphosphate in the cytosol. Nucleoside triphosphate pyrophosphorylase (dttp) (EC 3.6.1.19, 3.6.1.9), encoded by k141_118_20 or k141_137_6 or k141_89_78.
- DTMP + H2O => Phosphate + Thymidine in the cytosol. 5'-nucleotidase (dTMP) (EC 3.1.3.35, 3.1.3.5, 3.1.3.89), encoded by k141_106_69 or k141_131_23 or k141_82_92.
- ATP + DUMP <=> ADP + DUDP in the cytosol. Uridylate kinase (dUMP) (EC 2.7.4.13, 2.7.4.4, 2.7.4.9), encoded by k141_133_52 or k141_52_82 or k141_82_181.
- ATP + DUDP <=> ADP + DUTP in the cytosol. Nucleoside-diphosphate kinase (ATP:dUDP) (EC 2.7.4.6), encoded by k141_103_33 or k141_52_82.
- ATP + DCDP <=> ADP + DCTP in the cytosol. Nucleoside-diphosphate kinase (ATP:dCDP) (EC 2.7.4.6), encoded by k141_103_33 or k141_52_82.
- DCTP + H2O => DCMP + H+ + Diphosphate in the cytosol. Nucleoside triphosphate pyrophosphorylase (dctp) (EC 3.6.1.12, 3.6.1.65, 3.6.1.9), encoded by k141_118_20 or k141_137_6 or k141_89_78.
- ATP + DCMP <=> ADP + DCDP in the cytosol. Cytidylate kinase (dCMP) (EC 2.7.4.13, 2.7.4.14, 2.7.4.25), encoded by k141_133_52 or k141_52_82.
- DCMP + H2O => Deoxycytidine + Phosphate in the cytosol. 5'-nucleotidase (dCMP) (EC 3.1.3.5, 3.1.3.89), encoded by k141_82_92.
- Deoxycytidine + H2O + H+ => Deoxyuridine + Ammonium in the cytosol. Deoxycytidine deaminase (EC 3.5.4.5), encoded by k141_89_46.
- CTP + Flavodoxin (reduced) - obsolete => DCTP + Flavodoxin (oxidized) - obsolete + H2O in the cytosol. Ribonucleoside-triphosphate reductase (CTP) (flavodoxin), encoded by k141_82_82 or k141_92_3.
- CDP + Reduced thioredoxin => DCDP + H2O + Oxidized thioredoxin in the cytosol. Ribonucleoside-diphosphate reductase (CDP) (EC 1.17.4.1), encoded by k141_158_28 or k141_30_5 or k141_48_35 or k141_53_77 or k141_89_16 or k141_95_9 or (k141_15_42 and k141_53_77).
- 2 GTP => Cyclic diguanosine monophosphate + 2 Diphosphate in the cytosol. Diguanylate cyclase, encoded by k141_18_96 or k141_22_64 or k141_37_3 or k141_97_11.
- GTP + 2 H2O => GMP + 2 H+ + 2 Phosphate in the cytosol. GTP diphosphohydrolase (EC 3.6.1.5), encoded by k141_82_83.
- GTP + H2O + H+ => Ammonium + XTP in the cytosol. GTP amine hydrolysis (spontaneous), spontaneous (no gene).
- H2O + XTP => H+ + Diphosphate + Xanthosine 5'-phosphate in the cytosol. Nucleoside triphosphate pyrophosphorylase (xtp) (EC 3.6.1.-, 3.6.1.66), encoded by k141_137_6 or k141_22_110.
- 5-Phosphoguanylyl(3->5)guanosine + H2O => 2 GMP + H+ in the cytosol. Linear diguanylate phosphodiesterase, no gene assigned.
- ATP + GDP <=> ADP + GTP in the cytosol. Nucleoside-diphosphate kinase (ATP:GDP) (EC 2.7.4.6), encoded by k141_103_33 or k141_52_82.
- ATP + UDP <=> ADP + UTP in the cytosol. Nucleoside-diphosphate kinase (ATP:UDP) (EC 2.7.4.6), encoded by k141_103_33 or k141_52_82.
- H2O + UTP => H+ + Diphosphate + UMP in the cytosol. Nucleoside triphosphate pyrophosphorylase (utp) (EC 3.6.1.8, 3.6.1.9), encoded by k141_137_6.
- Reduced thioredoxin + UTP => DUTP + H2O + Oxidized thioredoxin in the cytosol. Ribonucleoside triphosphate reductase  UTP (EC 1.17.4.2), encoded by k141_15_42 or k141_15_43 or k141_48_35 or k141_53_77.
- Flavodoxin (reduced) - obsolete + UTP => DUTP + Flavodoxin (oxidized) - obsolete + H2O in the cytosol. Ribonucleoside-triphosphate reductase (UTP) (flavodoxin), encoded by k141_82_82 or k141_92_3.
- ATP + H+ + Nicotinate D-ribonucleotide <=> Deamino-NAD+ + Diphosphate in the cytosol. Nicotinate-nucleotide adenylyltransferase (EC 2.7.7.1, 2.7.7.18), encoded by k141_157_17.
- H2O + UMP => Phosphate + Uridine in the periplasm. 5'-nucleotidase (UMP) (EC 3.1.3.5), encoded by k141_149_3.
- CMP + H2O => Cytidine + Phosphate in the cytosol. 5'-nucleotidase (CMP) (EC 3.1.3.5, 3.1.3.91), encoded by k141_82_92.
- Cytidine + H2O + H+ => Ammonium + Uridine in the cytosol. Cytidine deaminase (EC 3.5.4.5), encoded by k141_163_25.
- ATP + Cytidine => ADP + CMP + H+ in the cytosol. ATP:cytidine 5'-phosphotransferase (EC 2.7.1.213, 2.7.1.48), encoded by k141_82_372.
- Cytidine + GTP => CMP + GDP + H+ in the cytosol. Cytidine kinase (GTP) (EC 2.7.1.213, 2.7.1.48), encoded by k141_82_372.
- AMP + H2O => Adenosine + Phosphate in the cytosol. 5'-nucleotidase (AMP) (EC 3.1.3.5), encoded by k141_82_92.
- Adenosine + H2O + H+ => Inosine + Ammonium in the cytosol. Adenosine deaminase (EC 3.5.4.4), encoded by k141_82_191.
- Adenosine + ATP => ADP + AMP + H+ in the cytosol. Adenosine kinase (EC 2.7.1.20, 2.7.1.74), encoded by k141_164_79 or k141_52_82.
- GTP + H2O => GDP + H+ + Phosphate in the cytosol. Nucleoside-triphosphatase (GTP) (EC 3.6.1.15, 3.6.1.5, 3.6.5.1, 3.6.5.2, 3.6.5.3, 3.6.5.4, 3.6.5.5, 3.6.5.6), encoded by k141_109_12 or k141_133_55 or k141_140_37 or k141_51_114 or k141_82_174 or k141_82_285 or (k141_133_78 and k141_140_37 and k141_22_110 and k141_81_69).
- GTP + H2O => GMP + H+ + Diphosphate in the cytosol. Nucleoside triphosphate pyrophosphorylase (gtp) (EC 3.6.1.-, 3.6.1.8, 3.6.1.9), encoded by k141_118_20 or k141_137_6.
- ATP + H2O => AMP + H+ + Diphosphate in the cytosol. Nucleoside triphosphate pyrophosphorylase (atp) (EC 3.6.1.8, 3.6.1.9), encoded by k141_137_6.
- GTP + H2O => Guanosine + Inorganic triphosphate in the cytosol. Nucleoside triphosphate tripolyhydrolase, encoded by k141_82_173.
- H+ + Phosphoenolpyruvate + UDP => Pyruvate + UTP in the cytosol. Pyruvate kinase(2) (EC 2.7.1.40), encoded by k141_82_289.
- GDP + H+ + Phosphoenolpyruvate => GTP + Pyruvate in the cytosol. Pyruvate kinase(3) (EC 2.7.1.40), encoded by k141_82_289.
- ADP + Reduced thioredoxin => DADP + H2O + Oxidized thioredoxin in the cytosol. Ribonucleoside-diphosphate reductase (ADP) (EC 1.17.4.1), encoded by k141_158_28 or k141_30_5 or k141_48_35 or k141_53_77 or k141_89_16 or k141_95_9 or (k141_15_42 and k141_53_77).
- ATP + DAMP <=> ADP + DADP in the cytosol. Deoxyadenylate kinase (EC 2.7.4.11, 2.7.4.13, 2.7.4.3), encoded by k141_52_82.
- ATP + DADP <=> ADP + DATP in the cytosol. Nucleoside-diphosphate kinase (ATP:dADP) (EC 2.7.4.6), encoded by k141_103_33 or k141_52_82.
- DATP + H2O + H+ => DITP(4-) + Ammonium in the cytosol. DATP amine hydrolysis (spontaneous), spontaneous (no gene).
- DITP(4-) + H2O => DIDP; 2'-deoxyinosine-5'-diphosphate(3-) + H+ + Phosphate in the cytosol. Nucleoside-triphosphatase (dITP), encoded by k141_22_110.
- DITP(4-) + H2O => DIMP C10H12N4O7P + H+ + Diphosphate in the cytosol. Nucleoside triphosphate pyrophosphorylase (ditp) (EC 3.6.1.-, 3.6.1.66), encoded by k141_137_6 or k141_22_110.
- DIMP C10H12N4O7P + H2O => Deoxyinosine + Phosphate in the cytosol. 5'-nucleotidase (dIMP), encoded by k141_82_92.
- DATP + H2O => DAMP + H+ + Diphosphate in the cytosol. Nucleoside triphosphate pyrophosphorylase (datp) (EC 3.6.1.19, 3.6.1.9), encoded by k141_137_6 or k141_89_78.
- DAMP + H2O => Deoxyadenosine + Phosphate in the cytosol. 5'-nucleotidase (dAMP) (EC 3.1.3.5, 3.1.3.89), encoded by k141_82_92.
- Deoxyadenosine + H2O + H+ => Deoxyinosine + Ammonium in the cytosol. Deoxyadenosine deaminase (EC 3.5.4.4), encoded by k141_82_191.
- GDP + Reduced thioredoxin => DGDP + H2O + Oxidized thioredoxin in the cytosol. Ribonucleoside-diphosphate reductase (GDP) (EC 1.17.4.1), encoded by k141_158_28 or k141_30_5 or k141_48_35 or k141_53_77 or k141_89_16 or k141_95_9 or (k141_15_42 and k141_53_77).
- ATP + DGMP <=> ADP + DGDP in the cytosol. Deoxyguanylate kinase (dGMP:ATP) (EC 2.7.4.12, 2.7.4.13, 2.7.4.8), encoded by k141_157_15.
- ATP + DGDP <=> ADP + DGTP in the cytosol. Nucleoside-diphosphate kinase (ATP:dGDP) (EC 2.7.4.6), encoded by k141_103_33 or k141_52_82.
- DGTP + H2O => DGMP + H+ + Diphosphate in the cytosol. Nucleoside triphosphate pyrophosphorylase (dgtp) (EC 3.6.1.-, 3.6.1.19, 3.6.1.9), encoded by k141_118_20 or k141_137_6.
- DGMP + H2O => Deoxyguanosine + Phosphate in the cytosol. 5'-nucleotidase (dGMP) (EC 3.1.3.5, 3.1.3.89), encoded by k141_82_92.
- DGTP + H2O => Deoxyguanosine + Inorganic triphosphate in the cytosol. Nucleoside triphosphate tripolyhydrolase (EC 3.1.5.1), encoded by k141_82_173.
- Reduced thioredoxin + UDP => DUDP + H2O + Oxidized thioredoxin in the cytosol. Ribonucleoside-diphosphate reductase (UDP) (EC 1.17.4.1), encoded by k141_158_28 or k141_30_5 or k141_48_35 or k141_53_77 or k141_89_16 or k141_95_9 or (k141_15_42 and k141_53_77).
- ATP + Reduced thioredoxin => DATP + H2O + Oxidized thioredoxin in the cytosol. Ribonucleoside triphosphate reductase  ATP (EC 1.17.4.2), encoded by k141_15_42 or k141_15_43 or k141_48_35 or k141_53_77.
- ATP + Flavodoxin (reduced) - obsolete => DATP + Flavodoxin (oxidized) - obsolete + H2O in the cytosol. Ribonucleoside-triphosphate reductase (ATP) (flavodoxin), encoded by k141_82_82 or k141_92_3.
- GTP + Reduced thioredoxin => DGTP + H2O + Oxidized thioredoxin in the cytosol. Ribonucleoside triphosphate reductase  GTP (EC 1.17.4.2), encoded by k141_15_42 or k141_15_43 or k141_48_35 or k141_53_77.
- Flavodoxin (reduced) - obsolete + GTP => DGTP + Flavodoxin (oxidized) - obsolete + H2O in the cytosol. Ribonucleoside-triphosphate reductase (GTP) (flavodoxin), encoded by k141_82_82 or k141_92_3.

Genes: k141_149_3, k141_82_191, k141_52_82, k141_157_15, k141_18_77, k141_164_79, k141_102_6, k141_52_83, k141_18_50, k141_135_19, k141_157_18, k141_163_25, k141_82_372, k141_133_52, k141_89_53, k141_89_46, k141_18_96, k141_22_64, k141_37_3, k141_97_11, k141_161_1, k141_163_8, k141_72_122, k141_118_20, k141_137_6, k141_19_56, k141_82_83, k141_18_29, k141_98_23, k141_103_33, k141_157_17, k141_106_69, k141_131_23, k141_82_92, k141_82_174, k141_22_110, k141_109_12, k141_133_55, k141_140_37, k141_51_114, k141_82_285, k141_133_78, k141_81_69, k141_89_78, k141_82_173, k141_82_289, k141_158_28, k141_30_5, k141_48_35, k141_53_77, k141_89_16, k141_95_9, k141_15_42, k141_15_43, k141_82_82, k141_92_3, k141_133_60, k141_82_181, k141_50_71, k141_106_46

Subsystem: Nucleotide Salvage Pathway